One subsystem of filtered-Reactions.tbl (DriesClose/Validation-PaRMMoSaHN), a genome-scale metabolic model of an organism or community that the file does not name: 5 reactions and 4 genes.

reaction | equation | compartment | EC | gene rule | PMID
Isocitrate:NAD+ oxidoreductase (decarboxylating) | NAD + Isocitrate -> CO2 + NADH + 2-Oxoglutarate | cytosol | 1.1.1.87, 1.1.1.286 | EABAIN_03355 or EABAIN_06450 | -
L-2-Aminoadipate:2-oxoglutarate aminotransferase | 2-Oxoglutarate + L-2-Aminoadipate <-> L-Glutamate + 2-Oxoadipate | cytosol | 2.6.1.39 | EABAIN_00200 or EABAIN_10010 | -
(1R,2S)-1-hydroxybutane-1,2,4-tricarboxylate:NAD+ oxidoreductase (decarboxylating) | NAD + Homoisocitrate -> CO2 + NADH + 2-Oxoadipate | cytosol | 1.1.1.87, 1.1.1.286 | EABAIN_03355 or EABAIN_06450 | -
Isocitrate:NAD+ oxidoreductase (decarboxylating) | NAD + D-threo-Isocitric acid -> CO2 + NADH + 2-Oxoglutarate | cytosol | 1.1.1.87, 1.1.1.286 | EABAIN_03355 or EABAIN_06450 | -
Isocitrate:NAD+ oxidoreductase (decarboxylating) | NAD + D-erythro-Isocitric acid -> CO2 + NADH + 2-Oxoglutarate | cytosol | 1.1.1.87, 1.1.1.286 | EABAIN_03355 or EABAIN_06450 | -

Genes: EABAIN_03355, EABAIN_06450, EABAIN_00200, EABAIN_10010

Subsystem: L-lysine biosynthesis V